Fusobacterium_mortiferum (ChildrenGutMicrobialGEMs): Pantothenate and CoA biosynthesis
Organism: Fusobacterium mortiferum
12 reactions.

reaction | equation | compartment | EC | gene rule | PMID
rxn06023: CoA:apo-[acyl-carrier-protein] pantetheinephosphotransferase | CoA + apo-ACP <-> ACP + Adenosine 3-5-bisphosphate | cytosol | 2.7.8.- | - | -
rxn02186: 2,3-Dihydroxy-3-methylbutanoate:NADP+ oxidoreductase (isomerizing) | H+ + NADPH + ALCTT <-> NADP + 2,3-Dihydroxy-isovalerate | cytosol | 1.1.1.86 | - | -
rxn00898: 2,3-Dihydroxy-3-methylbutanoate hydro-lyase | 2,3-Dihydroxy-isovalerate -> H2O + 3-Methyl-2-oxobutanoate | cytosol | 4.2.1.9 | - | -
rxn00912: 5,10-Methylenetetrahydrofolate:3-methyl-2-oxobutanoate | H2O + 5-10-Methylenetetrahydrofolate + 3-Methyl-2-oxobutanoate -> Tetrahydrofolate + 2-Dehydropantoate | cytosol | 2.1.2.11 | unknown gene | -
rxn01790: Pantoate NADP 2 oxidoreductase | NADP + Pantoate <-> H+ + NADPH + 2-Dehydropantoate | cytosol | 1.1.1.169 | - | -
rxn01792: Pantothenate amidohydrolase | Pantoate + beta-Alanine -> H2O + PAN | cytosol | 3.5.1.22 | unknown gene | -
rxn12510: ATP:pantothenate 4'-phosphotransferase | ATP + PAN <-> ADP + 4-phosphopantothenate | cytosol | 2.7.1.33 | - | -
rxn09177: phosphopantothenate-cysteine ligase | CTP + L-Cysteine + 4-phosphopantothenate -> PPi + CMP + (R)-4'-Phosphopantothenoyl-L-cysteine | cytosol | 6.3.2.5 | - | -
rxn02341: N-[(R)-4'-Phosphopantothenoyl]-L-cysteine carboxy-lyase | H+ + (R)-4'-Phosphopantothenoyl-L-cysteine -> CO2 + Phosphopantetheine | cytosol | 4.1.1.36 | - | -
rxn02175: ATP:pantetheine-4'-phosphate adenylyltransferase | ATP + Phosphopantetheine <-> PPi + Dephospho-CoA | cytosol | 2.7.7.3 | - | -
rxn00100: ATP:dephospho-CoA 3'-phosphotransferase | ATP + Dephospho-CoA -> ADP + CoA | cytosol | 2.7.1.24 | - | -
rxn12512: 4 Phosphopantothenate L cysteine ligase | ATP + L-Cysteine + 4-phosphopantothenate -> PPi + (R)-4'-Phosphopantothenoyl-L-cysteine + AMP | cytosol | 6.3.2.5 | - | -